Fatty acid metabolism - Dichomitus squalens
KEGG pathway dsq01212
Organism: Dichomitus squalens (Eukaryotes > Fungi > Basidiomycetes > Agaricomycetes)
The steps and any description are KEGG's general ones. This genome's genes are matched to them by orthology.
Class: Pathway map

## Fatty acid biosynthesis, elongation (module M00083, complete in this genome)
(1) Acetyl-[acyl-carrier protein] + Malonyl-[acyl-carrier protein] => Acetoacetyl-[acp]. Acetyl-[acyl-carrier protein] + Malonyl-[acyl-carrier protein] <=> Acetoacetyl-[acp] + CO2 + Acyl-carrier protein (R04355, EC 2.3.1.86). Catalysed by fatty acid synthase subunit alpha, fungi type: DICSQDRAFT_80488.
(2) Acetoacetyl-[acp] => (3R)-3-Hydroxybutanoyl-[acyl-carrier protein]. (3R)-3-Hydroxybutanoyl-[acyl-carrier protein] + NADP+ <=> Acetoacetyl-[acp] + NADPH + H+ (R04533, EC 1.1.1.100, 2.3.1.86). Catalysed by 3-oxoacyl-[acyl-carrier protein] reductase: DICSQDRAFT_157069, DICSQDRAFT_175061, DICSQDRAFT_67921, DICSQDRAFT_90761; fatty acid synthase subunit alpha, fungi type: DICSQDRAFT_80488.
(3) (3R)-3-Hydroxybutanoyl-[acyl-carrier protein] => But-2-enoyl-[acyl-carrier protein]. Reaction R04428. No gene is listed for this step.
(4) But-2-enoyl-[acyl-carrier protein] => Butyryl-[acp]. Butyryl-[acp] + NADP+ <=> But-2-enoyl-[acyl-carrier protein] + NADPH + H+ (R04430, EC 1.3.1.-). Catalysed by mitochondrial enoyl-[acyl-carrier protein] reductase / trans-2-enoyl-CoA reductase: DICSQDRAFT_53580.
(5) Butyryl-[acp] + Malonyl-[acyl-carrier protein] => 3-Oxohexanoyl-[acp]. Butyryl-[acp] + Malonyl-[acyl-carrier protein] <=> 3-Oxohexanoyl-[acp] + CO2 + Acyl-carrier protein (R04952, EC 2.3.1.86). Catalysed by fatty acid synthase subunit alpha, fungi type: DICSQDRAFT_80488.
(6) 3-Oxohexanoyl-[acp] => (3R)-3-Hydroxyhexanoyl-[acyl-carrier protein]. (3R)-3-Hydroxyhexanoyl-[acyl-carrier protein] + NADP+ <=> 3-Oxohexanoyl-[acp] + NADPH + H+ (R04953, EC 1.1.1.100, 2.3.1.86). Catalysed by 3-oxoacyl-[acyl-carrier protein] reductase: DICSQDRAFT_157069, DICSQDRAFT_175061, DICSQDRAFT_67921, DICSQDRAFT_90761; fatty acid synthase subunit alpha, fungi type: DICSQDRAFT_80488.
(7) (3R)-3-Hydroxyhexanoyl-[acyl-carrier protein] => trans-Hex-2-enoyl-[acp]. Reaction R04954. No gene is listed for this step.
(8) trans-Hex-2-enoyl-[acp] => Hexanoyl-[acp]. Hexanoyl-[acp] + NADP+ <=> trans-Hex-2-enoyl-[acp] + NADPH + H+ (R04956, EC 1.3.1.-). Catalysed by mitochondrial enoyl-[acyl-carrier protein] reductase / trans-2-enoyl-CoA reductase: DICSQDRAFT_53580.
(9) Hexanoyl-[acp] + Malonyl-[acyl-carrier protein] => 3-Oxooctanoyl-[acp]. Hexanoyl-[acp] + Malonyl-[acyl-carrier protein] <=> 3-Oxooctanoyl-[acp] + CO2 + Acyl-carrier protein (R04957, EC 2.3.1.86). Catalysed by fatty acid synthase subunit alpha, fungi type: DICSQDRAFT_80488.
(10) 3-Oxooctanoyl-[acp] => (3R)-3-Hydroxyoctanoyl-[acyl-carrier protein]. (3R)-3-Hydroxyoctanoyl-[acyl-carrier protein] + NADP+ <=> 3-Oxooctanoyl-[acp] + NADPH + H+ (R04536, EC 1.1.1.100, 2.3.1.86). Catalysed by 3-oxoacyl-[acyl-carrier protein] reductase: DICSQDRAFT_157069, DICSQDRAFT_175061, DICSQDRAFT_67921, DICSQDRAFT_90761; fatty acid synthase subunit alpha, fungi type: DICSQDRAFT_80488.
(11) (3R)-3-Hydroxyoctanoyl-[acyl-carrier protein] => trans-Oct-2-enoyl-[acp]. Reaction R04537. No gene is listed for this step.
(12) trans-Oct-2-enoyl-[acp] => Octanoyl-[acp]. Octanoyl-[acp] + NADP+ <=> trans-Oct-2-enoyl-[acp] + NADPH + H+ (R04959, EC 1.3.1.-). Catalysed by mitochondrial enoyl-[acyl-carrier protein] reductase / trans-2-enoyl-CoA reductase: DICSQDRAFT_53580.
(13) Octanoyl-[acp] + Malonyl-[acyl-carrier protein] => 3-Oxodecanoyl-[acp]. Octanoyl-[acp] + Malonyl-[acyl-carrier protein] <=> 3-Oxodecanoyl-[acp] + CO2 + Acyl-carrier protein (R04960, EC 2.3.1.86). Catalysed by fatty acid synthase subunit alpha, fungi type: DICSQDRAFT_80488.
(14) 3-Oxodecanoyl-[acp] => (3R)-3-Hydroxydecanoyl-[acyl-carrier protein]. (3R)-3-Hydroxydecanoyl-[acyl-carrier protein] + NADP+ <=> 3-Oxodecanoyl-[acp] + NADPH (R04534, EC 1.1.1.100, 2.3.1.86). Catalysed by 3-oxoacyl-[acyl-carrier protein] reductase: DICSQDRAFT_157069, DICSQDRAFT_175061, DICSQDRAFT_67921, DICSQDRAFT_90761; fatty acid synthase subunit alpha, fungi type: DICSQDRAFT_80488.
(15) (3R)-3-Hydroxydecanoyl-[acyl-carrier protein] => trans-Dec-2-enoyl-[acp]. Reaction R04535. No gene is listed for this step.
(16) trans-Dec-2-enoyl-[acp] => Decanoyl-[acp]. Decanoyl-[acp] + NADP+ <=> trans-Dec-2-enoyl-[acp] + NADPH + H+ (R04962, EC 1.3.1.-). Catalysed by mitochondrial enoyl-[acyl-carrier protein] reductase / trans-2-enoyl-CoA reductase: DICSQDRAFT_53580.
(17) Decanoyl-[acp] + Malonyl-[acyl-carrier protein] => 3-Oxododecanoyl-[acp]. Decanoyl-[acp] + Malonyl-[acyl-carrier protein] <=> 3-Oxododecanoyl-[acp] + CO2 + Acyl-carrier protein (R04963, EC 2.3.1.86). Catalysed by fatty acid synthase subunit alpha, fungi type: DICSQDRAFT_80488.
(18) 3-Oxododecanoyl-[acp] => (3R)-3-Hydroxydodecanoyl-[acyl-carrier protein]. (3R)-3-Hydroxydodecanoyl-[acyl-carrier protein] + NADP+ <=> 3-Oxododecanoyl-[acp] + NADPH + H+ (R04964, EC 1.1.1.100, 2.3.1.86). Catalysed by 3-oxoacyl-[acyl-carrier protein] reductase: DICSQDRAFT_157069, DICSQDRAFT_175061, DICSQDRAFT_67921, DICSQDRAFT_90761; fatty acid synthase subunit alpha, fungi type: DICSQDRAFT_80488.
(19) (3R)-3-Hydroxydodecanoyl-[acyl-carrier protein] => trans-Dodec-2-enoyl-[acp]. Reaction R04965. No gene is listed for this step.
(20) trans-Dodec-2-enoyl-[acp] => Dodecanoyl-[acyl-carrier protein]. Dodecanoyl-[acyl-carrier protein] + NADP+ <=> trans-Dodec-2-enoyl-[acp] + NADPH + H+ (R04725, EC 1.3.1.-). Catalysed by mitochondrial enoyl-[acyl-carrier protein] reductase / trans-2-enoyl-CoA reductase: DICSQDRAFT_53580.
(21) Dodecanoyl-[acyl-carrier protein] + Malonyl-[acyl-carrier protein] => 3-Oxotetradecanoyl-[acp]. Dodecanoyl-[acyl-carrier protein] + Malonyl-[acyl-carrier protein] <=> 3-Oxotetradecanoyl-[acp] + CO2 + Acyl-carrier protein (R04726, EC 2.3.1.86). Catalysed by fatty acid synthase subunit alpha, fungi type: DICSQDRAFT_80488.
(22) 3-Oxotetradecanoyl-[acp] => (3R)-3-Hydroxytetradecanoyl-[acyl-carrier protein]. (3R)-3-Hydroxytetradecanoyl-[acyl-carrier protein] + NADP+ <=> 3-Oxotetradecanoyl-[acp] + NADPH + H+ (R04566, EC 1.1.1.100, 2.3.1.86). Catalysed by 3-oxoacyl-[acyl-carrier protein] reductase: DICSQDRAFT_157069, DICSQDRAFT_175061, DICSQDRAFT_67921, DICSQDRAFT_90761; fatty acid synthase subunit alpha, fungi type: DICSQDRAFT_80488.
(23) (3R)-3-Hydroxytetradecanoyl-[acyl-carrier protein] => trans-Tetradec-2-enoyl-[acp]. Reaction R04568. No gene is listed for this step.
(24) trans-Tetradec-2-enoyl-[acp] => Tetradecanoyl-[acp]. Tetradecanoyl-[acp] + NADP+ <=> trans-Tetradec-2-enoyl-[acp] + NADPH + H+ (R04967, EC 1.3.1.-). Catalysed by mitochondrial enoyl-[acyl-carrier protein] reductase / trans-2-enoyl-CoA reductase: DICSQDRAFT_53580.
(25) Tetradecanoyl-[acp] + Malonyl-[acyl-carrier protein] => 3-Oxohexadecanoyl-[acp]. Tetradecanoyl-[acp] + Malonyl-[acyl-carrier protein] <=> 3-Oxohexadecanoyl-[acp] + CO2 + Acyl-carrier protein (R04968, EC 2.3.1.86). Catalysed by fatty acid synthase subunit alpha, fungi type: DICSQDRAFT_80488.
(26) 3-Oxohexadecanoyl-[acp] => (3R)-3-Hydroxypalmitoyl-[acyl-carrier protein]. (3R)-3-Hydroxypalmitoyl-[acyl-carrier protein] + NADP+ <=> 3-Oxohexadecanoyl-[acp] + NADPH + H+ (R04543, EC 1.1.1.100, 2.3.1.86). Catalysed by 3-oxoacyl-[acyl-carrier protein] reductase: DICSQDRAFT_157069, DICSQDRAFT_175061, DICSQDRAFT_67921, DICSQDRAFT_90761; fatty acid synthase subunit alpha, fungi type: DICSQDRAFT_80488.
(27) (3R)-3-Hydroxypalmitoyl-[acyl-carrier protein] => trans-Hexadec-2-enoyl-[acp]. Reaction R04544. No gene is listed for this step.
(28) trans-Hexadec-2-enoyl-[acp] => Hexadecanoyl-[acp]. Hexadecanoyl-[acp] + NADP+ <=> trans-Hexadec-2-enoyl-[acp] + NADPH + H+ (R04970, EC 1.3.1.-). Catalysed by mitochondrial enoyl-[acyl-carrier protein] reductase / trans-2-enoyl-CoA reductase: DICSQDRAFT_53580.

## beta-Oxidation (module M00087, partly present)
(1) Palmitoyl-CoA => trans-Hexadec-2-enoyl-CoA. Palmitoyl-CoA + FAD <=> trans-Hexadec-2-enoyl-CoA + FADH2 (R01279, EC 1.3.3.6, 1.3.8.7). Catalysed by acyl-CoA oxidase: DICSQDRAFT_111302, DICSQDRAFT_180674; acyl-CoA dehydrogenase: DICSQDRAFT_103313.
(2) trans-Hexadec-2-enoyl-CoA <=> (S)-3-Hydroxyhexadecanoyl-CoA. (S)-3-Hydroxyhexadecanoyl-CoA <=> trans-Hexadec-2-enoyl-CoA + H2O (R04738, EC 4.2.1.17). Catalysed by enoyl-CoA hydratase: DICSQDRAFT_108586.
(3) (S)-3-Hydroxyhexadecanoyl-CoA <=> 3-Oxopalmitoyl-CoA. Reaction R04737. No gene is listed for this step.
(4) 3-Oxopalmitoyl-CoA <=> Tetradecanoyl-CoA + Acetyl-CoA. Tetradecanoyl-CoA + Acetyl-CoA <=> CoA + 3-Oxopalmitoyl-CoA (R03991, EC 2.3.1.16). Catalysed by acetyl-CoA acyltransferase 1: DICSQDRAFT_130920, DICSQDRAFT_164728, DICSQDRAFT_87776.
(5) Tetradecanoyl-CoA => trans-Tetradec-2-enoyl-CoA. Tetradecanoyl-CoA + FAD <=> trans-Tetradec-2-enoyl-CoA + FADH2 (R03990, EC 1.3.3.6, 1.3.8.7). Catalysed by acyl-CoA oxidase: DICSQDRAFT_111302, DICSQDRAFT_180674; acyl-CoA dehydrogenase: DICSQDRAFT_103313.
(6) trans-Tetradec-2-enoyl-CoA <=> (S)-3-Hydroxytetradecanoyl-CoA. (S)-3-Hydroxytetradecanoyl-CoA <=> trans-Tetradec-2-enoyl-CoA + H2O (R04740, EC 4.2.1.17). Catalysed by enoyl-CoA hydratase: DICSQDRAFT_108586.
(7) (S)-3-Hydroxytetradecanoyl-CoA <=> 3-Oxotetradecanoyl-CoA. Reaction R04739. No gene is listed for this step.
(8) 3-Oxotetradecanoyl-CoA <=> Lauroyl-CoA + Acetyl-CoA. Lauroyl-CoA + Acetyl-CoA <=> CoA + 3-Oxotetradecanoyl-CoA (R03858, EC 2.3.1.16). Catalysed by acetyl-CoA acyltransferase 1: DICSQDRAFT_130920, DICSQDRAFT_164728, DICSQDRAFT_87776.
(9) Lauroyl-CoA => 2-trans-Dodecenoyl-CoA. Lauroyl-CoA + FAD <=> 2-trans-Dodecenoyl-CoA + FADH2 (R03857, EC 1.3.3.6, 1.3.8.7). Catalysed by acyl-CoA oxidase: DICSQDRAFT_111302, DICSQDRAFT_180674; acyl-CoA dehydrogenase: DICSQDRAFT_103313.
(10) 2-trans-Dodecenoyl-CoA <=> (S)-3-Hydroxydodecanoyl-CoA. (S)-3-Hydroxydodecanoyl-CoA <=> 2-trans-Dodecenoyl-CoA + H2O (R04170, EC 4.2.1.17). Catalysed by enoyl-CoA hydratase: DICSQDRAFT_108586.
(11) (S)-3-Hydroxydodecanoyl-CoA <=> 3-Oxododecanoyl-CoA. Reaction R04741. No gene is listed for this step.
(12) 3-Oxododecanoyl-CoA <=> Decanoyl-CoA + Acetyl-CoA. Decanoyl-CoA + Acetyl-CoA <=> CoA + 3-Oxododecanoyl-CoA (R04742, EC 2.3.1.16). Catalysed by acetyl-CoA acyltransferase 1: DICSQDRAFT_130920, DICSQDRAFT_164728, DICSQDRAFT_87776.
(13) Decanoyl-CoA => trans-Dec-2-enoyl-CoA. Decanoyl-CoA + FAD <=> trans-Dec-2-enoyl-CoA + FADH2 (R04754, EC 1.3.3.6, 1.3.8.7). Catalysed by acyl-CoA oxidase: DICSQDRAFT_111302, DICSQDRAFT_180674; acyl-CoA dehydrogenase: DICSQDRAFT_103313.
(14) trans-Dec-2-enoyl-CoA <=> (S)-Hydroxydecanoyl-CoA. (S)-Hydroxydecanoyl-CoA <=> trans-Dec-2-enoyl-CoA + H2O (R04744, EC 4.2.1.17). Catalysed by enoyl-CoA hydratase: DICSQDRAFT_108586.
(15) (S)-Hydroxydecanoyl-CoA <=> 3-Oxodecanoyl-CoA. Reaction R04743. No gene is listed for this step.
(16) 3-Oxodecanoyl-CoA <=> Octanoyl-CoA + Acetyl-CoA. Octanoyl-CoA + Acetyl-CoA <=> CoA + 3-Oxodecanoyl-CoA (R03778, EC 2.3.1.16). Catalysed by acetyl-CoA acyltransferase 1: DICSQDRAFT_130920, DICSQDRAFT_164728, DICSQDRAFT_87776.
(17) Octanoyl-CoA => trans-Oct-2-enoyl-CoA. Octanoyl-CoA + FAD <=> trans-Oct-2-enoyl-CoA + FADH2 (R03777, EC 1.3.3.6, 1.3.8.7). Catalysed by acyl-CoA oxidase: DICSQDRAFT_111302, DICSQDRAFT_180674; acyl-CoA dehydrogenase: DICSQDRAFT_103313.
(18) trans-Oct-2-enoyl-CoA <=> (S)-3-Hydroxyoctanoyl-CoA. (S)-3-Hydroxyoctanoyl-CoA <=> trans-Oct-2-enoyl-CoA + H2O (R04746, EC 4.2.1.17). Catalysed by enoyl-CoA hydratase: DICSQDRAFT_108586.
(19) (S)-3-Hydroxyoctanoyl-CoA <=> 3-Oxooctanoyl-CoA. Reaction R04745. No gene is listed for this step.
(20) 3-Oxooctanoyl-CoA <=> Hexanoyl-CoA + Acetyl-CoA. Hexanoyl-CoA + Acetyl-CoA <=> CoA + 3-Oxooctanoyl-CoA (R04747, EC 2.3.1.16). Catalysed by acetyl-CoA acyltransferase 1: DICSQDRAFT_130920, DICSQDRAFT_164728, DICSQDRAFT_87776.
(21) Hexanoyl-CoA => trans-Hex-2-enoyl-CoA. Hexanoyl-CoA + FAD <=> trans-Hex-2-enoyl-CoA + FADH2 (R04751, EC 1.3.3.6, 1.3.8.5, 1.3.8.7). Catalysed by acyl-CoA oxidase: DICSQDRAFT_111302, DICSQDRAFT_180674; acyl-CoA dehydrogenase: DICSQDRAFT_103313; short-chain 2-methylacyl-CoA dehydrogenase: DICSQDRAFT_135367.
(22) trans-Hex-2-enoyl-CoA <=> (S)-Hydroxyhexanoyl-CoA. (S)-Hydroxyhexanoyl-CoA <=> trans-Hex-2-enoyl-CoA + H2O (R04749, EC 4.2.1.17). Catalysed by enoyl-CoA hydratase: DICSQDRAFT_108586.
(23) (S)-Hydroxyhexanoyl-CoA <=> 3-Oxohexanoyl-CoA. Reaction R04748. No gene is listed for this step.
(24) 3-Oxohexanoyl-CoA <=> Butanoyl-CoA + Acetyl-CoA. Acetyl-CoA + Butanoyl-CoA <=> CoA + 3-Oxohexanoyl-CoA (R01177, EC 2.3.1.16, 2.3.1.9). Catalysed by acetyl-CoA C-acetyltransferase: DICSQDRAFT_145972; acetyl-CoA acyltransferase 1: DICSQDRAFT_130920, DICSQDRAFT_164728, DICSQDRAFT_87776.
(25) Butanoyl-CoA <=> Crotonoyl-CoA. Butanoyl-CoA + FAD <=> FADH2 + Crotonoyl-CoA (R01175, EC 1.3.3.6, 1.3.8.7). Catalysed by acyl-CoA oxidase: DICSQDRAFT_111302, DICSQDRAFT_180674; acyl-CoA dehydrogenase: DICSQDRAFT_103313; short-chain 2-methylacyl-CoA dehydrogenase: DICSQDRAFT_135367.
(26) Crotonoyl-CoA <=> (S)-3-Hydroxybutanoyl-CoA. (S)-3-Hydroxybutanoyl-CoA <=> Crotonoyl-CoA + H2O (R03026, EC 4.2.1.17). Catalysed by enoyl-CoA hydratase: DICSQDRAFT_108586.
(27) (S)-3-Hydroxybutanoyl-CoA <=> Acetoacetyl-CoA. Reaction R01975. No gene is listed for this step.
(28) Acetoacetyl-CoA <=> Acetyl-CoA. 2 Acetyl-CoA <=> CoA + Acetoacetyl-CoA (R00238, EC 2.3.1.16, 2.3.1.9). Catalysed by acetyl-CoA C-acetyltransferase: DICSQDRAFT_145972; acetyl-CoA acyltransferase 1: DICSQDRAFT_130920, DICSQDRAFT_164728, DICSQDRAFT_87776.

## beta-Oxidation, peroxisome, VLCFA (module M00861, partly present)
(1) (6Z,9Z,12Z,15Z,18Z,21Z)-Tetracosahexaenoyl-CoA => (2E,6Z,9Z,12Z,15Z,18Z,21Z)-Tetracosaheptaenoyl-CoA. (6Z,9Z,12Z,15Z,18Z,21Z)-Tetracosahexaenoyl-CoA + Oxygen <=> (2E,6Z,9Z,12Z,15Z,18Z,21Z)-Tetracosaheptaenoyl-CoA + Hydrogen peroxide (R07934, EC 1.3.3.6). Catalysed by acyl-CoA oxidase: DICSQDRAFT_111302, DICSQDRAFT_180674.
(2) (2E,6Z,9Z,12Z,15Z,18Z,21Z)-Tetracosaheptaenoyl-CoA => (3R,6Z,9Z,12Z,15Z,18Z,21Z)-3-Hydroxytetracosahexaenoyl-CoA. Reaction R07935. No gene is listed for this step.
(3) (3R,6Z,9Z,12Z,15Z,18Z,21Z)-3-Hydroxytetracosahexaenoyl-CoA => (6Z,9Z,12Z,15Z,18Z,21Z)-3-Oxotetracosahexaenoyl-CoA. Reaction R07936. No gene is listed for this step.
(4) (6Z,9Z,12Z,15Z,18Z,21Z)-3-Oxotetracosahexaenoyl-CoA => (4Z,7Z,10Z,13Z,16Z,19Z)-Docosahexaenoyl-CoA. (4Z,7Z,10Z,13Z,16Z,19Z)-Docosahexaenoyl-CoA + Acetyl-CoA <=> CoA + (6Z,9Z,12Z,15Z,18Z,21Z)-3-Oxotetracosahexaenoyl-CoA (R07937, EC 2.3.1.16, 2.3.1.176). Catalysed by acetyl-CoA acyltransferase 1: DICSQDRAFT_130920, DICSQDRAFT_164728, DICSQDRAFT_87776; sterol carrier protein 2: DICSQDRAFT_182527.
(5) New starting compound: (6Z,9Z,12Z,15Z,18Z)-Tetracosapentaenoyl-CoA => (2E,6Z,9Z,12Z,15Z,18Z)-Tetracosahexaenoyl-CoA. (6Z,9Z,12Z,15Z,18Z)-Tetracosapentaenoyl-CoA + Oxygen <=> (2E,6Z,9Z,12Z,15Z,18Z)-Tetracosahexaenoyl-CoA + Hydrogen peroxide (R07950, EC 1.3.3.6). Catalysed by acyl-CoA oxidase: DICSQDRAFT_111302, DICSQDRAFT_180674.
(6) (2E,6Z,9Z,12Z,15Z,18Z)-Tetracosahexaenoyl-CoA => (3R,6Z,9Z,12Z,15Z,18Z)-3-Hydroxytetracosapentaenoyl-CoA. Reaction R07951. No gene is listed for this step.
(7) (3R,6Z,9Z,12Z,15Z,18Z)-3-Hydroxytetracosapentaenoyl-CoA => (6Z,9Z,12Z,15Z,18Z)-3-Oxotetracosapentaenoyl-CoA. Reaction R07952. No gene is listed for this step.
(8) (6Z,9Z,12Z,15Z,18Z)-3-Oxotetracosapentaenoyl-CoA => (4Z,7Z,10Z,13Z,16Z)-Docosapentaenoyl-CoA. (4Z,7Z,10Z,13Z,16Z)-Docosapentaenoyl-CoA + Acetyl-CoA <=> CoA + (6Z,9Z,12Z,15Z,18Z)-3-Oxotetracosapentaenoyl-CoA (R07953, EC 2.3.1.16, 2.3.1.176). Catalysed by acetyl-CoA acyltransferase 1: DICSQDRAFT_130920, DICSQDRAFT_164728, DICSQDRAFT_87776; sterol carrier protein 2: DICSQDRAFT_182527.

## Further reactions
trans-Hex-2-enoyl-CoA => Hexanoyl-CoA. trans-Hex-2-enoyl-CoA + NADPH + H+ <=> Hexanoyl-CoA + NADP+ (R06985, EC 1.3.1.38). Catalysed by mitochondrial enoyl-[acyl-carrier protein] reductase / trans-2-enoyl-CoA reductase: DICSQDRAFT_53580.
trans-Oct-2-enoyl-CoA => Octanoyl-CoA. Octanoyl-CoA + NADP+ <=> trans-Oct-2-enoyl-CoA + NADPH + H+ (R03776, EC 1.3.1.38). Catalysed by mitochondrial enoyl-[acyl-carrier protein] reductase / trans-2-enoyl-CoA reductase: DICSQDRAFT_53580.
trans-Dec-2-enoyl-CoA => Decanoyl-CoA. Decanoyl-CoA + NADP+ <=> trans-Dec-2-enoyl-CoA + NADPH + H+ (R04753, EC 1.3.1.38). Catalysed by mitochondrial enoyl-[acyl-carrier protein] reductase / trans-2-enoyl-CoA reductase: DICSQDRAFT_53580.
2-trans-Dodecenoyl-CoA => Lauroyl-CoA. Lauroyl-CoA + NADP+ <=> 2-trans-Dodecenoyl-CoA + NADPH + H+ (R03856, EC 1.3.1.38). Catalysed by mitochondrial enoyl-[acyl-carrier protein] reductase / trans-2-enoyl-CoA reductase: DICSQDRAFT_53580.
trans-Tetradec-2-enoyl-CoA => Tetradecanoyl-CoA. Tetradecanoyl-CoA + NADP+ <=> trans-Tetradec-2-enoyl-CoA + NADPH + H+ (R03989, EC 1.3.1.38). Catalysed by mitochondrial enoyl-[acyl-carrier protein] reductase / trans-2-enoyl-CoA reductase: DICSQDRAFT_53580.
trans-Hexadec-2-enoyl-CoA => Palmitoyl-CoA. Palmitoyl-CoA + NADP+ <=> trans-Hexadec-2-enoyl-CoA + NADPH + H+ (R01278, EC 1.3.1.38). Catalysed by mitochondrial enoyl-[acyl-carrier protein] reductase / trans-2-enoyl-CoA reductase: DICSQDRAFT_53580.
Acetyl-CoA => Malonyl-CoA. ATP + Acetyl-CoA + HCO3- <=> ADP + Orthophosphate + Malonyl-CoA (R00742, EC 6.4.1.2). Catalysed by acetyl-CoA carboxylase / biotin carboxylase 1: DICSQDRAFT_80920.
Hexadecanoic acid => Palmitoyl-CoA. ATP + Hexadecanoic acid + CoA <=> AMP + Palmitoyl-CoA + Diphosphate (R01280, EC 6.2.1.3). Catalysed by long-chain-fatty-acid---CoA ligase: DICSQDRAFT_170143, DICSQDRAFT_183395, DICSQDRAFT_50258, DICSQDRAFT_77392.
3-Oxostearoyl-[acp] => (3R)-3-Hydroxyoctadecanoyl-[acyl-carrier protein]. 3-Oxostearoyl-[acp] + NADPH + H+ <=> (3R)-3-Hydroxyoctadecanoyl-[acyl-carrier protein] + NADP+ (R07763, EC 1.1.1.100). Catalysed by 3-oxoacyl-[acyl-carrier protein] reductase: DICSQDRAFT_157069, DICSQDRAFT_175061, DICSQDRAFT_67921, DICSQDRAFT_90761.
Palmitoyl-CoA => Hexadecanoic acid. Palmitoyl-CoA + H2O <=> CoA + Hexadecanoic acid (R01274, EC 3.1.2.22). Catalysed by palmitoyl-protein thioesterase: DICSQDRAFT_149232.
3-Oxostearoyl-CoA => 3-Hydroxyoctadecanoyl-CoA. 3-Oxostearoyl-CoA + NADPH + H+ <=> 3-Hydroxyoctadecanoyl-CoA + NADP+ (R07759, EC 1.1.1.330). Catalysed by 17beta-estradiol 17-dehydrogenase / very-long-chain 3-oxoacyl-CoA reductase: DICSQDRAFT_107429, DICSQDRAFT_141222, DICSQDRAFT_157890.
3-Hydroxyoctadecanoyl-CoA => (2E)-Octadecenoyl-CoA. 3-Hydroxyoctadecanoyl-CoA <=> (2E)-Octadecenoyl-CoA + H2O (R07760, EC 4.2.1.134). Catalysed by very-long-chain (3R)-3-hydroxyacyl-CoA dehydratase: DICSQDRAFT_133109.
(2E)-Octadecenoyl-CoA => Stearoyl-CoA. (2E)-Octadecenoyl-CoA + NADPH + H+ <=> Stearoyl-CoA + NADP+ (R07761, EC 1.3.1.93). Catalysed by very-long-chain enoyl-CoA reductase: DICSQDRAFT_166875.
Links Stearoyl-CoA and Oleoyl-CoA. Stearoyl-CoA + 2 Ferrocytochrome b5 + Oxygen + 2 H+ <=> Oleoyl-CoA + 2 Ferricytochrome b5 + 2 H2O (R02222, EC 1.14.19.1). Catalysed by stearoyl-CoA desaturase (Delta-9 desaturase): DICSQDRAFT_101831, DICSQDRAFT_154293, DICSQDRAFT_46920.
Links Oleoyl-CoA and Linoleoyl-CoA. Oleoyl-CoA + 2 Ferrocytochrome b5 + Oxygen + 2 H+ <=> Linoleoyl-CoA + 2 Ferricytochrome b5 + 2 H2O (R11043, EC 1.14.19.6). Catalysed by omega-6 fatty acid desaturase / acyl-lipid omega-6 desaturase (Delta-12 desaturase): DICSQDRAFT_102286.

## Modules complete in this genome
beta-Oxidation, acyl-CoA synthesis (M00086)
Fatty acid biosynthesis, elongation (M00083)
